One subsystem of EMBL GEMs Dorea longicatena DSM 13814, a genome-scale metabolic model of Dorea longicatena DSM 13814: 9 reactions and 5 genes.
The model file names no subsystems; reactions are grouped by the subsystem or pathway that their identifiers have in BiGG, VMH, KEGG or MetaCyc, so a group may be only a fragment of its pathway.

reaction | equation | compartment | EC | gene rule | PMID
Beta glucosidase  cellobiose | H2O + Cellobiose -> 2 D-Glucose | extracellular space | 3.2.1.21, 3.2.1.74 | NQ508_RS03785 | -
Beta glucosidase  methyl alpha D glucoside | H2O + Alpha Methyl D glucoside -> D-Glucose + Methanol | extracellular space | 3.2.1.21 | NQ508_RS03785 | -
Beta glucosidase | H2O + Beta Methylglucoside -> D-Glucose + Methanol | extracellular space | 3.2.1.21 | NQ508_RS03785 | -
Glyoxalate carboligase | 2 Glyoxylate + H+ -> CO2 + 2 Hydroxy 3 oxopropanoate | cytosol | 4.1.1.47 | - | -
2 hydroxy 3 oxopropionate reductase  NAD | (R)-Glycerate + NAD+ <-> H+ + NADH + 2 Hydroxy 3 oxopropanoate | cytosol | 1.1.1, 1.1.1.60 | WP_006427281.1 | -
Alpha N arabinofuranosidase | 3 H2O + Alpha L Arabinan -> 3 L-Arabinose | extracellular space | - | arfA | -
Methyl cis aconitase | 2-Methylcitrate <-> Methylisocitrate | cytosol | - | - | -
Maltodextrin glucosidase  dextrin | 2 H2O + Dextrin -> 2 D-Glucose | cytosol | - | NQ508_RS09470 | -
Salicin 6 phosphate glucohydrolase | H2O + Salicin 6-phosphate -> D-Glucose 6-phosphate + 2 Hydroxymethyl phenol | cytosol | 3.2.1.86 | NQ508_RS13810 | -

Genes: NQ508_RS03785, WP_006427281.1, arfA, NQ508_RS09470, NQ508_RS13810

Subsystem: Carbohydrates and related molecules